Glycerolipid metabolism in Mesorhizobium sp. LSHC432A00
Subsystem of 1287303.0 (lanl/friendlyNets), a genome-scale metabolic model of Mesorhizobium sp. LSHC432A00. It holds 4 reactions and 14 genes.
The model file names no subsystems; reactions are grouped by the subsystem or pathway that their identifiers have in BiGG, VMH, KEGG or MetaCyc, so a group may be only a fragment of its pathway.

reaction | equation | compartment | EC | gene rule | PMID
ATP:glycerol 3-phosphotransferase | ATP + Glycerol -> ADP + H+ + Glycerol-3-phosphate | cytosol | 2.7.1.30 | ESX39901.1 | -
Glycerol:NAD+ oxidoreductase | NAD + Glycerol <-> NADH + H+ + D-Glyceraldehyde | cytosol | 1.1.1.-, 1.1.1.1, 1.1.1.21 | ESX34937.1 or ESX39377.1 or ESX31139.1 or ESX31125.1 or ESX35308.1 or ESX33911.1 | -
D-Glyceraldehyde:NAD+ oxidoreductase | H2O + NAD + D-Glyceraldehyde -> NADH + 2 H+ + Glycerate | cytosol | 1.2.1.3 | ESX34834.1 or ESX34877.1 or ESX37091.1 or ESX38765.1 | -
ATP:glycerone phosphotransferase | ATP + Glycerone -> ADP + H+ + Glycerone-phosphate | cytosol | 2.7.1.29 | ESX35239.1 or ESX37283.1 or ESX35238.1 | -

Genes: ESX39901.1, ESX34937.1, ESX39377.1, ESX31139.1, ESX31125.1, ESX35308.1, ESX33911.1, ESX35239.1, ESX37283.1, ESX35238.1, ESX34834.1, ESX34877.1, ESX37091.1, ESX38765.1